Vitamin B6 metabolism - Brucella abortus bv. 1 9-941
KEGG pathway bmb00750
Organism: Brucella abortus bv. 1 9-941 (Prokaryotes > Bacteria > Alphaproteobacteria > Brucella)
Projected from a reference pathway through KEGG orthologs, so not all of it need apply to this organism.
Class: Metabolism > Metabolism of cofactors and vitamins

## Pyridoxal phosphate biosynthesis, erythrose-4P => pyridoxal-P (module M00124, partly present)
(1) D-Erythrose 4-phosphate <=> 4-Phospho-D-erythronate. Reaction R01825. No gene is listed for this step.
(2) 4-Phospho-D-erythronate <=> 2-Oxo-3-hydroxy-4-phosphobutanoate. Reaction R04210. No gene is listed for this step.
(3) 2-Oxo-3-hydroxy-4-phosphobutanoate <=> O-Phospho-4-hydroxy-L-threonine. O-Phospho-4-hydroxy-L-threonine + 2-Oxoglutarate <=> 2-Oxo-3-hydroxy-4-phosphobutanoate + L-Glutamate (R05085, EC 2.6.1.52). Catalysed by phosphoserine aminotransferase: serC (BruAb1_1672).
(4) O-Phospho-4-hydroxy-L-threonine => 2-Amino-3-oxo-4-phosphonooxybutyrate. O-Phospho-4-hydroxy-L-threonine + NAD+ <=> 2-Amino-3-oxo-4-phosphonooxybutyrate + NADH + H+ (R05681, EC 1.1.1.262). Catalysed by 4-hydroxythreonine-4-phosphate dehydrogenase: pdxA (BruAb1_0702).
(5) 2-Amino-3-oxo-4-phosphonooxybutyrate => 3-Amino-2-oxopropyl phosphate. 2-Amino-3-oxo-4-phosphonooxybutyrate <=> 3-Amino-2-oxopropyl phosphate + CO2 (R07406, EC 1.1.1.262). Catalysed by 4-hydroxythreonine-4-phosphate dehydrogenase: pdxA.
(6) 3-Amino-2-oxopropyl phosphate => Pyridoxine phosphate. 3-Amino-2-oxopropyl phosphate + 1-Deoxy-D-xylulose 5-phosphate <=> Pyridoxine phosphate + Orthophosphate + 2 H2O (R05838, EC 2.6.99.2). Catalysed by pyridoxine 5-phosphate synthase: BruAb1_1381.
(7) Pyridoxine phosphate => Pyridoxal phosphate. Pyridoxine phosphate + Oxygen <=> Hydrogen peroxide + Pyridoxal phosphate (R00278, EC 1.4.3.5). Catalysed by pyridoxamine 5'-phosphate oxidase: pdxH (BruAb1_0439).

## Further reactions
  O-Phospho-4-hydroxy-L-threonine => 4-Hydroxy-L-threonine. O-Phospho-4-hydroxy-L-threonine + H2O <=> 4-Hydroxy-L-threonine + Orthophosphate (R05086, EC 4.2.3.1). Catalysed by threonine synthase: thrC (BruAb1_0506).
  Pyridoxal => Pyridoxal phosphate. ATP + Pyridoxal <=> ADP + Pyridoxal phosphate (R00174, EC 2.7.1.35). Catalysed by pyridoxine kinase: BruAb1_1809.
  Pyridoxine <=> Pyridoxal. Pyridoxine + Oxygen <=> Pyridoxal + Hydrogen peroxide (R01711, EC 1.4.3.5). Catalysed by pyridoxamine 5'-phosphate oxidase: pdxH.
  Pyridoxine => Pyridoxine phosphate. ATP + Pyridoxine <=> ADP + Pyridoxine phosphate (R01909, EC 2.7.1.35). Catalysed by pyridoxine kinase: BruAb1_1809.
  Pyridoxamine phosphate => Pyridoxal phosphate. Pyridoxamine phosphate + H2O + Oxygen <=> Pyridoxal phosphate + Ammonia + Hydrogen peroxide (R00277, EC 1.4.3.5). Catalysed by pyridoxamine 5'-phosphate oxidase: pdxH.
  Pyridoxamine <=> Pyridoxal. Pyridoxamine + H2O + Oxygen <=> Pyridoxal + Ammonia + Hydrogen peroxide (R01710, EC 1.4.3.5). Catalysed by pyridoxamine 5'-phosphate oxidase: pdxH.
  Pyridoxamine => Pyridoxamine phosphate. ATP + Pyridoxamine <=> ADP + Pyridoxamine phosphate (R02493, EC 2.7.1.35). Catalysed by pyridoxine kinase: BruAb1_1809.
